Cardiolipin Biosynthesis CL(i-14:0/i-12:0/i-15:0/i-16:0) (SMP0061818, PW062770)

Organism: Homo sapiens
Category: Disease

Summary:
Cardiolipin (CL) is an important component of the inner mitochondrial membrane where it constitutes about 20% of the total lipid composition. It is essential for the optimal function of numerous enzymes that are involved in mitochondrial energy metabolism. (Wikipedia) Cardiolipin biosynthesis occurs mainly in the mitochondria, but there also exists an alternative synthesis route for CDP-diacylglycerol that takes place in the endoplasmic reticulum. This second route may supplement this pathway. All membrane-localized enzymes are coloured dark green in the image. First, dihydroxyacetone phosphate (or glycerone phosphate) from glycolysis is used by the cytosolic enzyme glycerol-3-phosphate dehydrogenase [NAD(+)] to synthesize sn-glycerol 3-phosphate. Second, the mitochondrial outer membrane enzyme glycerol-3-phosphate acyltransferase esterifies an acyl-group to the sn-1 position of sn-glycerol 3-phosphate to form 1-acyl-sn-glycerol 3-phosphate (lysophosphatidic acid or LPA). Third, the enzyme 1-acyl-sn-glycerol-3-phosphate acyltransferase converts LPA into phosphatidic acid (PA or 1,2-diacyl-sn-glycerol 3-phosphate) by esterifying an acyl-group to the sn-2 position of the glycerol backbone. PA is then transferred to the inner mitochondrial membrane to continue cardiolipin synthesis. Fourth, magnesium-dependent phosphatidate cytidylyltransferase catalyzes the conversion of PA into CDP-diacylglycerol. Fifth, CDP-diacylglycerol--glycerol-3-phosphate 3-phosphatidyltransferase synthesizes phosphatidylglycerophosphate (PGP). Sixth, phosphatidylglycerophosphatase and protein-tyrosine phosphatase dephosphorylates PGP to form phosphatidylglycerol (PG). Last, cardiolipin synthase catalyzes the synthesis of cardiolipin by transferring a phosphatidyl group from a second CDP-diacylglycerol to PG. It requires a divalent metal cation cofactor. Newly synthesized cardiolipins undergo remodeling, a process carried out by the enzyme tafazzin. A mutated tafazzin gene disrupts this post-synthetic remodeling and causes Barth syndrome (BTHS), an X-linked human disease (PMID: 16973164). BTHS patients seem to lack acyl specificity and consequently, many potential cardiolipin species can exist (PMID: 16226238).

Steps:
1. NADH + Dihydroxyacetone phosphate + Hydrogen Ion => NAD + Glycerol 3-phosphate; catalysed by Glycerol-3-phosphate dehydrogenase [NAD(+)], cytoplasmic (GPD1)
2. Isotetradecanoyl-CoA + Glycerol 3-phosphate => Coenzyme A + LPA(i-14:0/0:0); catalysed by Glycerol-3-phosphate acyltransferase 1, mitochondrial (GPAM)
3. LPA(i-14:0/0:0) + Isododecanoyl-CoA => Coenzyme A + PA(i-14:0/i-12:0); catalysed by 1-acyl-sn-glycerol-3-phosphate acyltransferase epsilon (AGPAT5)
4. PA(i-14:0/i-12:0) + Cytidine triphosphate => CDP-DG(i-14:0/i-12:0) + Pyrophosphate; catalysed by Phosphatidate cytidylyltransferase 2 (CDS2); EC 2.7.7.41
5. CDP-DG(i-14:0/i-12:0) + Glycerol 3-phosphate => Cytidine monophosphate + PGP(i-14:0/i-12:0); catalysed by CDP-diacylglycerol--glycerol-3-phosphate 3-phosphatidyltransferase, mitochondrial (PGS1); EC 2.7.8.5
6. Water + PGP(i-14:0/i-12:0) => PG(i-14:0/i-12:0) + Phosphate; catalysed by Phosphatidylglycerophosphatase and protein-tyrosine phosphatase 1 (PTPMT1)
7. PG(i-14:0/i-12:0) + CDP-DG(i-15:0/i-16:0) => Cytidine monophosphate + CL(i-14:0/i-12:0/i-15:0/i-16:0); catalysed by Cardiolipin synthase (CRLS1)

Linked pathways:
Glycolysis via Dihydroxyacetone phosphate

Proteins:
Phosphatidate cytidylyltransferase 2 (CDS2, O95674); Cardiolipin synthase (CRLS1, Q9UJA2); CDP-diacylglycerol--glycerol-3-phosphate 3-phosphatidyltransferase, mitochondrial (PGS1, Q32NB8); Glycerol-3-phosphate acyltransferase 1, mitochondrial (GPAM, Q9HCL2); Glycerol-3-phosphate dehydrogenase [NAD(+)], cytoplasmic (GPD1, P21695); Phosphatidylglycerophosphatase and protein-tyrosine phosphatase 1 (PTPMT1, Q8WUK0); 1-acyl-sn-glycerol-3-phosphate acyltransferase epsilon (AGPAT5, Q9NUQ2)

Metabolites:
CDP-DG(i-14:0/i-12:0); CDP-DG(i-15:0/i-16:0); CL(i-14:0/i-12:0/i-15:0/i-16:0); Coenzyme A; Cytidine monophosphate; Cytidine triphosphate; Dihydroxyacetone phosphate; Glycerol 3-phosphate; Hydrogen Ion; Isododecanoyl-CoA; Isotetradecanoyl-CoA; LPA(i-14:0/0:0); NAD; NADH; PA(i-14:0/i-12:0); PG(i-14:0/i-12:0); PGP(i-14:0/i-12:0); Phosphate; Pyrophosphate; Water

References:
PMID 16678169, PMID 21173190, PMID 22409430, PMID 18238778, PMID 16460752, PMID 24549054, PMID 7772607, PMID 14702039, PMID 17974005